Pathway: Integrated stress response (ISR) signaling pathway - Rhizobium sp. S41
KEGG pathway rhv04156
Organism: Rhizobium sp. S41 (Prokaryotes > Bacteria > Alphaproteobacteria > Rhizobium)
Genes are placed on KEGG's reference pathway by orthology. The organism may not use every step.
Class: Cellular Processes > Cell growth and death

Genes:
  BA939_05240: tRNA-Met [K14230]
  BA939_07300: tRNA-Met [K14230]
  BA939_09035: tRNA-Met [K14230]
  BA939_11480: tRNA-Met [K14230]
  BA939_13100: tRNA-Met [K14230]
  BA939_20175: tRNA-Met [K14230]
  BA939_23860: tRNA-Met [K14230]
  BA939_09320: molecular chaperone DnaK [K04043]
  BA939_12355: chaperonin GroL [K04077; EC 5.6.1.7]
  BA939_19810: hypothetical protein [K07232; EC 4.3.2.7]
  BA939_24040: gamma-glutamylcyclotransferase [K07232; EC 4.3.2.7]
